AGORA2 Escherichia coli 99 0741: Drug metabolism
Organism: Escherichia coli 99 0741
183 reactions and 3 genes.

- 1-hydroxy S-ibuprofen-glucuronide + H2O -> 1-hydroxy S-ibuprofen + D-glucuronate + H+ in the cytosol. 1-hydroxy S-ibuprofen beta-glucuronidase, encoded by 869678.4.4687_56.peg.
- 1-OH-midazolam-glucuronide + H2O -> 1-OH-midazolam + D-glucuronate in the cytosol. 1-OH-midazolam-glucuronide beta-glucuronidase, encoded by 869678.4.4687_56.peg.
- 2-hydroxy-atorvastatin-acyl-glucuronide + H2O -> 2-hydroxy-atorvastatin-acid / ortho-hydroxy-atorvastatin acid + D-glucuronate + H+ in the cytosol. 2-hydroxy-atorvastatin-acyl-glucuronide beta-glucuronidase, encoded by 869678.4.4687_56.peg.
- 2-hydroxy-atorvastatin-lactone-glucuronide + H2O -> 2-hydroxy-atorvastatin-lactone / ortho-hydroxy-atorvastatin lactone + D-glucuronate in the cytosol. 2-hydroxy-atorvastatin-lactone-glucuronide beta-glucuronidase, encoded by 869678.4.4687_56.peg.
- 2-hydroxy S-ibuprofen-glucuronide + H2O -> 2-hydroxy-S-ibuprofen + D-glucuronate + H+ in the cytosol. 2-hydroxy-S-ibuprofen beta-glucuronidase, encoded by 869678.4.4687_56.peg.
- 2-Hydroxy Carbamazepine Glucuronide + H2O -> 2-Hydroxycarbamazepine + D-glucuronate in the cytosol. 2-Hydroxy Carbamazepine Glucuronide beta-glucuronidase, encoded by 869678.4.4687_56.peg.
- 2-Hydroxymetronidazole Glucuronide + H2O -> 2-Hydroxymetronidazole + D-glucuronate in the cytosol. 2-Hydroxymetronidazole Glucuronide beta-glucuronidase, encoded by 869678.4.4687_56.peg.
- 3-hydroxy S-ibuprofen-glucuronide + H2O -> 3-hydroxy S-ibuprofen + D-glucuronate + H+ in the cytosol. 3-hydroxy S-ibuprofen beta-glucuronidase, encoded by 869678.4.4687_56.peg.
- 3-Hydroxy Carbamazepine Glucuronide + H2O -> 3-Hydroxycarbamazepine + D-glucuronate in the cytosol. 3-Hydroxy Carbamazepine Glucuronide beta-glucuronidase, encoded by 869678.4.4687_56.peg.
- 3-Hydroxydesloratadine Glucuronide + H2O -> 3-Hydroxydesloratadine + D-glucuronate in the cytosol. 3-Hydroxydesloratadine Glucuronide beta-glucuronidase, encoded by 869678.4.4687_56.peg.
- 3-Hydroxy N-Desethylamiodarone Glucuronide (3-Hydroxy_MDEA_Glc) (M15) + H2O -> 3-Hydroxy N-Desethylamiodarone (3-Hydroxy_MDEA) (M8) + D-glucuronate in the cytosol. 3-Hydroxy N-Desethylamiodarone Glucuronide (3-Hydroxy_MDEA_Glc) (M15) beta-glucuronidase, encoded by 869678.4.4687_56.peg.
- 3-Hydroxymorphinan O-Glucuronide + H2O -> 3-Hydroxymorphinan + D-glucuronate in the cytosol. 3-Hydroxymorphinan O-Glucuronide beta-glucuronidase, encoded by 869678.4.4687_56.peg.
- 4-Dehydroxytempol 1-O-Glucuronide + H2O -> 4-Dehydroxytempol + D-glucuronate + H+ in the cytosol. 4-Dehydroxytempol 1-O-Glucuronide beta-glucuronidase, encoded by 869678.4.4687_56.peg.
- 4-OH-midazolam-glucuronide + H2O -> 4-OH-midazolam + D-glucuronate in the cytosol. 4-OH-midazolam-glucuronide beta-glucuronidase, encoded by 869678.4.4687_56.peg.
- 4-Hydroxydiclofenac Glucuronide + H2O -> 4-Hydroxydiclofenac + D-glucuronate + H+ in the cytosol. 4-Hydroxydiclofenac Glucuronide beta-glucuronidase, encoded by 869678.4.4687_56.peg.
- 4-Hydroxybenzyl Ketoprofen Glucuronide + H2O -> 4-Hydroxybenzyl Ketoprofen + D-glucuronate + H+ in the cytosol. 4-Hydroxybenzyl Ketoprofen Glucuronide beta-glucuronidase, encoded by 869678.4.4687_56.peg.
- 4-Hydroxy Levamisole Glucuronide + H2O -> 4-Hydroxy Levamisole (M1) + D-glucuronate in the cytosol. 4-Hydroxy Levamisole Glucuronide beta-glucuronidase, encoded by 869678.4.4687_56.peg.
- 4-Hydroxymethamphetamine Glucuronide + H2O -> 4-Hydroxymethamphetamine + D-glucuronate + H+ in the cytosol. 4-Hydroxymethamphetamine Glucuronide beta-glucuronidase, encoded by 869678.4.4687_56.peg.
- 4-Hydroxypropranolol Glucuronide + H2O -> 4-Hydroxypropanolol + D-glucuronate in the cytosol. 4-Hydroxypropranolol Glucuronide beta-glucuronidase, encoded by 869678.4.4687_56.peg.
- 4-Hydroxy Triazolam Glucuronide + H2O -> 4-Hydroxytriazolam + D-glucuronate in the cytosol. 4-Hydroxy Triazolam Glucuronide beta-glucuronidase, encoded by 869678.4.4687_56.peg.
- 4-Hydroxyvoriconazole Glucuronide + H2O -> 4-Hydroxyvoriconazole + D-glucuronate + H+ in the cytosol. 4-Hydroxyvoriconazole Glucuronide beta-glucuronidase, encoded by 869678.4.4687_56.peg.
- 5,6-Dihydro-5-fluorouracil + NADP+ <-> 5-Fluorouracil + H+ + NADPH in the cytosol. Dihydrouracil Dehydrogenase (NADP) (5,6-dihydro-fluorouracil), encoded by 869678.4.534_36.peg.
- 5-hydroxy-fluvastatin-glucuronide + H2O -> 5-hydroxy-fluvastatin + D-glucuronate in the cytosol. 5-hydroxy-fluvastatin-glucuronide beta-glucuronidase, encoded by 869678.4.4687_56.peg.
- 5-Hydroxy-Sulfapyridine-O-Glucuronide + H2O -> 5-Hydroxy-Sulfapyridine + D-glucuronate + H+ in the cytosol. 5-Hydroxy-Sulfapyridine-O-Glucuronide beta-glucuronidase, encoded by 869678.4.4687_56.peg.
- 6-beta-OH-gliclazide-glucuronide + H2O -> 6-beta-OH-gliclazide + D-glucuronate in the cytosol. 6-beta-OH-gliclazide-glucuronide beta-glucuronidase, encoded by 869678.4.4687_56.peg.
- 6-hydroxy-fluvastatin-glucuronide + H2O -> 6-hydroxy-fluvastatin + D-glucuronate in the cytosol. 6-hydroxy-fluvastatin-glucuronide beta-glucuronidase, encoded by 869678.4.4687_56.peg.
- 7-beta-OH-gliclazide-glucuronide + H2O -> 7-beta-OH-gliclazide + D-glucuronate in the cytosol. 7-beta-OH-gliclazide beta-glucuronidase, encoded by 869678.4.4687_56.peg.
- 7-hydroxy-Efavirenz Glucuronide + H2O -> 7-hydroxy-Efavirenz + D-glucuronate + H+ in the cytosol. 7-hydroxy-Efavirenz Glucuronide beta-glucuronidase, encoded by 869678.4.4687_56.peg.
- 8,14-Dihydroxyefavirenz Glucuronide + H2O -> 8,14-Dihydroxyefavirenz + D-glucuronate + H+ in the cytosol. 8 14-Dihydroxyefavirenz Glucuronide beta-glucuronidase, encoded by 869678.4.4687_56.peg.
- 8-hydroxy-Efavirenz Glucuronide + H2O -> 8-hydroxy-Efavirenz + D-glucuronate + H+ in the cytosol. 8-hydroxy-Efavirenz Glucuronide beta-glucuronidase, encoded by 869678.4.4687_56.peg.
- Acetaminophen glucuronide + H2O -> acetaminophen/ paracetamol + D-glucuronate in the cytosol. Acetaminophen glucuronide beta-glucuronidase, encoded by 869678.4.4687_56.peg.
- Acetaminophen Glucuronide + H2O -> acetaminophen/ paracetamol + D-glucuronate in the cytosol. Acetaminophen Glucuronide beta-glucuronidase, encoded by 869678.4.4687_56.peg.
- Acetyl 4-Aminobenzoylglycine Glucuronide + H2O -> Acetyl 4-Aminobenzoylglycine + D-glucuronate in the cytosol. Acetyl 4-Aminobenzoylglycine Glucuronide beta-glucuronidase, encoded by 869678.4.4687_56.peg.
- O2 [periplasm] + R788 (Fostamatinib) [periplasm] -> CO2 [periplasm] + H+ [cytosol] + phosphate [cytosol] + R406 [periplasm]. Glycerone Phosphate Phosphohydrolase (Fostamatinib), periplasmatic, no gene assigned.
- 4-Hydroxyalprazolam Glucuronide + H2O -> 4-Hydroxyalprazolam + D-glucuronate in the cytosol. 4-Hydroxyalprazolam Glucuronide beta-glucuronidase, encoded by 869678.4.4687_56.peg.
- Alpha-Hydroxyalprazolam Glucuronide + H2O -> Alpha-Hydroxyalprazolam + D-glucuronate in the cytosol. Alpha-Hydroxyalprazolam Glucuronide beta-glucuronidase, encoded by 869678.4.4687_56.peg.
- Desmethylalfentanil Glucuronide (AM14 Glucuronide) + H2O -> Desmethylalfentanil (AM14) + D-glucuronate + H+ in the cytosol. Desmethylalfentanil Glucuronide (AM14 Glucuronide) beta-glucuronidase, encoded by 869678.4.4687_56.peg.
- AM1c-glucuronide (cyclosporine) + H2O -> AM1c (cyclosporine) + D-glucuronate in the cytosol. AM1c-glucuronide (cyclosporine) beta-glucuronidase, encoded by 869678.4.4687_56.peg.
- N-(4-Hydroxyphenyl)Propanamide Glucuronide (AM5 Glucuronide) + H2O -> N-(4-Hydroxyphenyl)Propanamide (AM5) + D-glucuronate + H+ in the cytosol. N-(4-Hydroxyphenyl)Propanamide Glucuronide (AM5 Glucuronide) beta-glucuronidase, encoded by 869678.4.4687_56.peg.
- Desmethylnoralfentanil Glucuronide (AM6 Glucuronide) + H2O -> Desmethylnoralfentanil (AM6) + D-glucuronate + H+ in the cytosol. Desmethylnoralfentanil Glucuronide (AM6 Glucuronide) beta-glucuronidase, encoded by 869678.4.4687_56.peg.
- Carboxylamiodarone Glucuronide (M19) + H2O -> Carboxylamiodarone (M12) + D-glucuronate + H+ in the cytosol. Carboxylamiodarone Glucuronide (M19) beta-glucuronidase, encoded by 869678.4.4687_56.peg.
- Amiodarone Glucuronide (M16) + H2O -> Amiodarone + D-glucuronate + H+ in the cytosol. Amiodarone Glucuronide (M16) beta-glucuronidase, encoded by 869678.4.4687_56.peg.
- Amantadine M6 Glucuronide + H2O -> Oxidation Product Of M3 M6 + D-glucuronate in the cytosol. Amantadine M6 Glucuronide beta-glucuronidase, encoded by 869678.4.4687_56.peg.
- 4-Aminobenzoylglycine Glucuronide + H2O -> 4-Aminobenzoylglycine + D-glucuronate in the cytosol. 4-Aminobenzoylglycine Glucuronide beta-glucuronidase, encoded by 869678.4.4687_56.peg.
- atorvastatin-acyl-glucuronide / G2 -> atorvastatin-lactone + D-glucuronate in the cytosol. atorvastatin-acyl-glucuronide / G2 beta-glucuronidase, encoded by 869678.4.4687_56.peg.
- atorvastatin-ether-glucuronide -G1 + 2 H2O -> atorvastatin-acid + 2 D-glucuronate in the cytosol. atorvastatin-ether-glucuronide -G1 beta-glucuronidase, encoded by 869678.4.4687_56.peg.
- atorvastatin-lactone-ether-glucuronide / G3 + H2O -> atorvastatin-lactone + D-glucuronate in the cytosol. atorvastatin-lactone-ether-glucuronide / G3 beta-glucuronidase, encoded by 869678.4.4687_56.peg.
- Bis-(P-Hydroxy-Phenyl)-Pyridyl-2-Methane Glucuronide + H2O -> (Bis-(P-Hydroxyphenyl)-Pyridyl-2-Methane + D-glucuronate + H+ in the cytosol. Bis-(P-Hydroxy-Phenyl)-Pyridyl-2-Methane Glucuronide beta-glucuronidase, encoded by 869678.4.4687_56.peg.
- BILR M10 + H2O -> BILR 355 + D-glucuronate + H+ in the cytosol. BILR M10 beta-glucuronidase, encoded by 869678.4.4687_56.peg.
- BILR M12 + H2O -> BILR M7 + D-glucuronate + H+ in the cytosol. BILR M12 beta-glucuronidase, encoded by 869678.4.4687_56.peg.
- BILR M15 + H2O -> BILR M14 + D-glucuronate + H+ in the cytosol. BILR M15 beta-glucuronidase, encoded by 869678.4.4687_56.peg.
- BILR M16 + H2O -> BILR 355 + D-glucuronate + H+ in the cytosol. BILR M16 beta-glucuronidase, encoded by 869678.4.4687_56.peg.
- Bosentan Glucuronide + H2O -> Bosentan + D-glucuronate + H+ in the cytosol. Bosentan Glucuronide beta-glucuronidase, encoded by 869678.4.4687_56.peg.
- Benzoic Acid Glucuronide + H2O -> benzoate + D-glucuronate + H+ in the cytosol. Benzoic Acid Glucuronide beta-glucuronidase, encoded by 869678.4.4687_56.peg.
- Chloramphenicol [periplasm] + H+ [cytosol] + NADPH [cytosol] <-> H2O [cytosol] + NADP+ [cytosol] + Nitrosochloramphenicol [periplasm]. Chloramphenicol Microbiota nitroreduction, periplasmatic, no gene assigned.
- S-carboxy ibuprofen glucuronide + H2O -> S-carboxy ibuprofen + D-glucuronate + H+ in the cytosol. S-carboxy ibuprofen beta-glucuronidase, encoded by 869678.4.4687_56.peg.
- Carbamazepine Glucuronide + H2O -> Carbamazepine + D-glucuronate in the cytosol. Carbamazepine Glucuronide beta-glucuronidase, encoded by 869678.4.4687_56.peg.
- 4 H+ [cytosol] + 0.5 O2 [cytosol] + Ubiquinol-8 [cytosol] -> H2O [cytosol] + 4 H+ [periplasm] + Ubiquinone-8 [cytosol]. Cytochrome Cbb3 oxidase (Ubiquinol), periplasmatic, no gene assigned.
- CD6168 Glucuronide + H2O -> CD6168 + D-glucuronate + 2 H+ in the cytosol. CD6168 Glucuronide beta-glucuronidase, encoded by 869678.4.4687_56.peg.
- Chloramphenicol 3-Glucuronide + H2O -> Chloramphenicol + D-glucuronate in the cytosol. Chloramphenicol 3-Glucuronide beta-glucuronidase, encoded by 869678.4.4687_56.peg.
- Carboxycelecoxib Glucuronide + H2O -> Carboxycelecoxib + D-glucuronate + H+ in the cytosol. Carboxycelecoxib Glucuronide beta-glucuronidase, encoded by 869678.4.4687_56.peg.
- Celecoxib Glucuronide + H2O -> Celecoxib + D-glucuronate in the cytosol. Celecoxib Glucuronide beta-glucuronidase, encoded by 869678.4.4687_56.peg.
- Clopidogrel Acyl-Beta-D-Glucuronide + H2O -> Clopidogrel Carboxylic Acid + D-glucuronate in the cytosol. Clopidogrel Acyl-Beta-D-Glucuronide beta-glucuronidase, encoded by 869678.4.4687_56.peg.
- cerivastatin-M1-glucuronide + H2O -> cerivastatin-M1 + D-glucuronate in the cytosol. cerivastatin-M1-glucuronide beta-glucuronidase, encoded by 869678.4.4687_56.peg.
- cerivastatin-M23-glucuronide + H2O -> cerivastatin-M23 + D-glucuronate in the cytosol. cerivastatin-M23-glucuronide beta-glucuronidase, encoded by 869678.4.4687_56.peg.
- Clonazepam [periplasm] + 3 H+ [cytosol] + 3 NADPH [cytosol] <-> 7-Aminoclonazepam [periplasm] + 2 H2O [cytosol] + 3 NADP+ [cytosol]. Clonazepam Microbiota nitroreduction, periplasmatic, no gene assigned.
- Deaminated Amiodarone Glucuronide (M14) + H2O -> Deaminated Amiodarone (M5) + D-glucuronate in the cytosol. Deaminated Amiodarone Glucuronide (M14) beta-glucuronidase, encoded by 869678.4.4687_56.peg.
- Diclofenac Acyl Glucuronide + H2O -> Diclofenac + D-glucuronate + H+ in the cytosol. Diclofenac Acyl Glucuronide beta-glucuronidase, encoded by 869678.4.4687_56.peg.
- Di-N-Desethylamiodarone Glucuronide Conjugate (DDEA_Glc) + H2O -> Di-N-Desethylamiodarone (DDEA) + D-glucuronate in the cytosol. Di-N-Desethylamiodarone Glucuronide Conjugate (DDEA_Glc) beta-glucuronidase, encoded by 869678.4.4687_56.peg.
- Desmethylastemozole Glucuronide + H2O -> Desmethylastemizole + D-glucuronate in the cytosol. Desmethylastemozole Glucuronide beta-glucuronidase, encoded by 869678.4.4687_56.peg.
- Digoxin 16-Glucuronide + H2O -> Digoxin + D-glucuronate + H+ in the cytosol. Digoxin 16-Glucuronide beta-glucuronidase, encoded by 869678.4.4687_56.peg.
- Deleobuvir Glucuronide + H2O -> Deleobuvir + D-glucuronate + 2 H+ in the cytosol. Deleobuvir Glucuronide beta-glucuronidase, encoded by 869678.4.4687_56.peg.
- Donepezil Metabolite M11 + H2O -> 6-O-Desmethyldonepezil + D-glucuronate in the cytosol. Donepezil Metabolite M11 beta-glucuronidase, encoded by 869678.4.4687_56.peg.
- Donepezil Metabolite M12 + H2O -> 5-O-Desmethyl Donepezil + D-glucuronate in the cytosol. Donepezil Metabolite M12 beta-glucuronidase, encoded by 869678.4.4687_56.peg.
- Donepezil Metabolite M13 + H2O -> Donepezil Metabolite M9 + D-glucuronate in the cytosol. Donepezil Metabolite M13 beta-glucuronidase, encoded by 869678.4.4687_56.peg.
- Donepezil Metabolite M14 + H2O -> Donepezil Metabolite M9 + D-glucuronate in the cytosol. Donepezil Metabolite M14 beta-glucuronidase, encoded by 869678.4.4687_56.peg.
- Etravarine Dihydroxylated Glucuronide + H2O -> Etravarine Dihydroxylated (M4, M5, M6) + D-glucuronate + H+ in the cytosol. Etravarine Dihydroxylated Glucuronide beta-glucuronidase, encoded by 869678.4.4687_56.peg.
- Dihydroxyvoriconazole Glucuronide + H2O -> Dihydroxyvoriconazole + D-glucuronate + H+ in the cytosol. Dihydroxyvoriconazole Glucuronide beta-glucuronidase, encoded by 869678.4.4687_56.peg.
- Dextrorphan O-Glucuronide + H2O -> Dextrorphan + D-glucuronate + H+ in the cytosol. Dextrorphan O-Glucuronide beta-glucuronidase, encoded by 869678.4.4687_56.peg.
- Efavirenz Glucuronide + H2O -> Efavirenz + D-glucuronate + H+ in the cytosol. Efavirenz Glucuronide beta-glucuronidase, encoded by 869678.4.4687_56.peg.
- Eltrombopag Glucuronide (M2) + H2O -> Eltrombopag + D-glucuronate + H+ in the cytosol. Eltrombopag Glucuronide (M2) beta-glucuronidase, encoded by 869678.4.4687_56.peg.
- Eltrombopag M4 (Glucuronide Conjugate) + H2O -> D-glucuronate + H+ + Sb_Y (Intermediate Of M4) in the cytosol. Eltrombopag M4 (Glucuronide Conjugate) beta-glucuronidase, encoded by 869678.4.4687_56.peg.
- 17beta-estradiol 3-glucosiduronic acid + H2O -> Estradiol c + D-glucuronate + H+ in the cytosol. Estradiol-17-glucuronide beta-glucuronidase, encoded by 869678.4.4687_56.peg.
- 16-Glucuronide-estriol + H2O -> Estriol c + D-glucuronate + H+ in the cytosol. Estriol-16-glucuronide beta-glucuronidase, encoded by 869678.4.4687_56.peg.
- estrone 3-glucosiduronic acid + H2O -> Estrone cytosol + D-glucuronate + H+ in the cytosol. Estrone-3-glucuronide beta-glucuronidase, encoded by 869678.4.4687_56.peg.
- Ezetimibe Glucuronide + H2O -> Ezetimibe + D-glucuronate in the cytosol. Ezetimibe Glucuronide beta-glucuronidase, encoded by 869678.4.4687_56.peg.
- 5-Fluorocytosine + H2O + H+ -> 5-Fluorouracil + Ammonium in the cytosol. Cytosine Deaminase (5-Fluorocytosine), encoded by 869678.4.4945.peg.
- 5-Fluorocytosine + H2O + H+ -> 5-Fluorouracil + Ammonium in the periplasm. Cytosine Deaminase (5-Fluorocytosine), periplasmatic, no gene assigned.
- fluvstatin-glucuronide + H2O -> fluvastatin + D-glucuronate in the cytosol. fluvstatin-glucuronide beta-glucuronidase, encoded by 869678.4.4687_56.peg.
- des-isopropyl-dihydro-fluvastatin-tetranor-glucuronide + H2O -> des-isopropyl-dihydro-fluvastatin-tetranor + D-glucuronate in the cytosol. des-isopropyl-dihydro-fluvastatin-tetranor-glucuronide beta-glucuronidase, encoded by 869678.4.4687_56.peg.
- Galantamine Glucuronide + H2O -> D-glucuronate + Galantamine in the cytosol. Galantamine Glucuronide beta-glucuronidase, encoded by 869678.4.4687_56.peg.
- Gemfibrozil 1-O-Beta-Glucuronide + H2O -> D-glucuronate + Gemfibrozil + H+ in the cytosol. Gemfibrozil 1-O-Beta-Glucuronide beta-glucuronidase, encoded by 869678.4.4687_56.peg.
- M3 Glucuronide + H2O -> D-glucuronate + Gemfibrozil M3 (Benzoic Acid Metabolite) + H+ in the cytosol. M3 Glucuronide beta-glucuronidase, encoded by 869678.4.4687_56.peg.
- M2 Glucuronide + H2O -> D-glucuronate + Gemfibrozil M2 (Benzyl Alcohol Metabolite) + H+ in the cytosol. M2 Glucuronide beta-glucuronidase, encoded by 869678.4.4687_56.peg.
- M1 Glucuronide + H2O -> D-glucuronate + Gemfibrozil M1 (4-Ring Hydroxylated Metabolite) + H+ in the cytosol. M1 Glucuronide beta-glucuronidase, encoded by 869678.4.4687_56.peg.
- glucuronide-thiomethyl-acetaminophen conjugate + H2O -> D-glucuronate + thiomethyl-conjugate-acetaminophen in the cytosol. glucuronide-thiomethyl-acetaminophen conjugate beta-glucuronidase, encoded by 869678.4.4687_56.peg.
- ATP [cytosol] + H2O [cytosol] + potassium [periplasm] -> ADP [cytosol] + H+ [periplasm] + potassium [cytosol] + phosphate [cytosol]. H+/K+ Gastric/Non-Gastric P-ATPase And ABC ATPase, periplasmatic (EC 3.6.3.10, 3.6.3.12), no gene assigned.
- H2O + Hesperetin 3,7-Diglucuronide -> D-glucuronate + Hesperetin 7-O-Glucuronide (Aglycone Of Hesperidin) in the cytosol. Hesperetin 3 7-Diglucuronide beta-glucuronidase, encoded by 869678.4.4687_56.peg.
- H2O + Hesperetin 7-O-Glucuronide (Aglycone Of Hesperidin) -> D-glucuronate + Hesperetin in the cytosol. Hesperetin 7-O-Glucuronide (Aglycone Of Hesperidin) beta-glucuronidase, encoded by 869678.4.4687_56.peg.
- H2O + Hesperetin 3,7-Diglucuronide -> D-glucuronate + Hesperetin 3-O-Glucuronide (Aglycone Of Hesperidin) in the cytosol. Hesperetin 3 7-Diglucuronide beta-glucuronidase, encoded by 869678.4.4687_56.peg.
- H2O + Hesperetin 3-O-Glucuronide (Aglycone Of Hesperidin) -> D-glucuronate + Hesperetin in the cytosol. Hesperetin 3-O-Glucuronide (Aglycone Of Hesperidin) beta-glucuronidase, encoded by 869678.4.4687_56.peg.
- H2O + Hesperetin 3-O-Glucuronide 7-Sulfate -> D-glucuronate + H+ + Hesperetin 7-O-Sulfate in the cytosol. Hesperetin 3-O-Glucuronide 7-Sulfate beta-glucuronidase, encoded by 869678.4.4687_56.peg.
- H2O + Hesperetin 7-O-Glucuronide 3-Sulfate -> D-glucuronate + H+ + Hesperetin 3-O-Sulfate in the cytosol. Hesperetin 7-O-Glucuronide 3-Sulfate beta-glucuronidase, encoded by 869678.4.4687_56.peg.
- H2O + ibuprofen acyl glucuronide -> D-glucuronate + H+ + ibuprofen-S in the cytosol. ibuprofen acyl glucuronide beta-glucuronidase, encoded by 869678.4.4687_56.peg.
- H2O + Indomethacin Glucuronide -> D-glucuronate + H+ + Indomethacin in the cytosol. Indomethacin Glucuronide beta-glucuronidase, encoded by 869678.4.4687_56.peg.
- H2O + Indanyl Glucuronide M1 -> D-glucuronate + H+ + Indinavir in the cytosol. Indanyl Glucuronide M1 beta-glucuronidase, encoded by 869678.4.4687_56.peg.
- H2O + Isosorbide 5-Mononitrate 2-Beta-D-Glucuronide -> D-glucuronate + Isosorbide 5-Mononitrate in the cytosol. Isosorbide 5-Mononitrate 2-Beta-D-Glucuronide beta-glucuronidase, encoded by 869678.4.4687_56.peg.
- H2O + Ketoprofen Glucuronide -> D-glucuronate + H+ + Ketoprofen (2-(3-Benzoylphenyl)Propionic Acid) in the cytosol. Ketoprofen Glucuronide beta-glucuronidase, encoded by 869678.4.4687_56.peg.
- H2O + Losartan-N1-glucuronide -> D-glucuronate + H+ + Losartan in the cytosol. Losartan-N1-glucuronide beta-glucuronidase, encoded by 869678.4.4687_56.peg.
- H2O + Losartan-M4 (glucuronide derivative) -> D-glucuronate + H+ + Losartan-E3174/ losartan-M6 in the cytosol. Losartan-M4 (glucuronide derivative) beta-glucuronidase, encoded by 869678.4.4687_56.peg.
- H2O + Losartan-N2-glucuronide / Losartan-M7 -> D-glucuronate + H+ + Losartan in the cytosol. Losartan-N2-glucuronide / Losartan-M7 beta-glucuronidase, encoded by 869678.4.4687_56.peg.
- H2O + Midazolam-Glucuronide -> D-glucuronate + H+ + Midazolam in the cytosol. Midazolam-glucuronide beta-glucuronidase, encoded by 869678.4.4687_56.peg.
- H2O + Midazolam Glucuronide -> D-glucuronate + Midazolam in the cytosol. Midazolam Glucuronide beta-glucuronidase, encoded by 869678.4.4687_56.peg.
- H2O + Misonidazole Glucuronide -> D-glucuronate + Misonidazole in the cytosol. Misonidazole Glucuronide beta-glucuronidase, encoded by 869678.4.4687_56.peg.
- H2O + Morphine 3-Glucuronide -> D-glucuronate + H+ + Morphine in the cytosol. Morphine 3-Glucuronide beta-glucuronidase, encoded by 869678.4.4687_56.peg.
- H2O + Morphine 6-Glucuronide -> D-glucuronate + H+ + Morphine in the cytosol. Morphine 6-Glucuronide beta-glucuronidase, encoded by 869678.4.4687_56.peg.
- H2O + Metronidazole Beta-D-Glucuronide -> D-glucuronate + Metronidazole in the cytosol. Metronidazole Beta-D-Glucuronide beta-glucuronidase, encoded by 869678.4.4687_56.peg.
- H2O + Nisoldipine (M5) Glucuronide -> D-glucuronate + H+ + Nisoldipine (M5) in the cytosol. Nisoldipine (M5) Glucuronide beta-glucuronidase, encoded by 869678.4.4687_56.peg.
- H2O + H+ + Norverapamil Glucuronide -> D-glucuronate + Norverapamil in the cytosol. Norverapamil Glucuronide beta-glucuronidase, encoded by 869678.4.4687_56.peg.
- Norverapamil [cytosol] -> Norverapamil [periplasm]. beta-glucuronidase reaction product export Norverapamil, periplasmatic, no gene assigned.
- 3 H+ [periplasm] + 3 NADPH [cytosol] + Nitrazepam, Benzalin, Neozepam [periplasm] <-> 7-Amino Nitrozepam [periplasm] + 2 H2O [periplasm] + 3 NADP+ [cytosol]. Nitrazepam Microbiota nitroreduction, periplasmatic, no gene assigned.
- N-Hydroxylated Phenacetin Glucuronide + H2O -> N-Hydroxylated Phenacetin + D-glucuronate in the cytosol. N-Hydroxylated Phenacetin Glucuronide beta-glucuronidase, encoded by 869678.4.4687_56.peg.
- H2O + O-Desmethylepigalantamine Glucuronide -> D-glucuronate + O-Desmethylepigalantamine in the cytosol. O-Desmethylepigalantamine Glucuronide beta-glucuronidase, encoded by 869678.4.4687_56.peg.
- H2O + O-Desmethylgalantamine Glucuronide -> D-glucuronate + O-Desmethylgalantamine in the cytosol. O-Desmethylgalantamine Glucuronide beta-glucuronidase, encoded by 869678.4.4687_56.peg.
- H2O + Etravarine Monohydroxylated Glucuronide (M7) -> D-glucuronate + H+ + Etravarine Monohydroxylated (M1, M2, M3) in the cytosol. Etravarine Monohydroxylated Glucuronide (M7) beta-glucuronidase, encoded by 869678.4.4687_56.peg.
- H2O + Phenobarbital O-Glucuronide -> D-glucuronate + P-Hydroxyphenobarbital in the cytosol. Phenobarbital O-Glucuronide beta-glucuronidase, encoded by 869678.4.4687_56.peg.
- H2O + 3-(3-Hydroxyphenyl)Propionate Glucuronide -> D-glucuronate + p-hydroxyphenylpropionic acid in the cytosol. 3-(3-Hydroxyphenyl)Propionate Glucuronide beta-glucuronidase, encoded by 869678.4.4687_56.peg.
- H2O + Phenacetin Glucuronide -> N-Hydroxylated Phenacetin + D-glucuronate in the cytosol. Phenacetin Glucuronide beta-glucuronidase, encoded by 869678.4.4687_56.peg.
- H2O + Probenecid Acyl Beta-D-Glucuronide -> D-glucuronate + H+ + Probenecid in the cytosol. Probenecid Acyl Beta-D-Glucuronide beta-glucuronidase, encoded by 869678.4.4687_56.peg.
- H2O + Prontosil Glucuronide -> D-glucuronate + Prontosil in the cytosol. Prontosil Glucuronide beta-glucuronidase, encoded by 869678.4.4687_56.peg.
- H2O + Propranolol Glucuronide -> D-glucuronate + Propranolol in the cytosol. Propranolol Glucuronide beta-glucuronidase, encoded by 869678.4.4687_56.peg.
- H2O + Paroxetine Mii Glucuronide -> D-glucuronate + H+ + Paroxetine Mii in the cytosol. Paroxetine Mii Glucuronide beta-glucuronidase, encoded by 869678.4.4687_56.peg.
- H2O + Paroxetine Mi Glucuronide -> D-glucuronate + H+ + Paroxetine Mi in the cytosol. Paroxetine Mi Glucuronide beta-glucuronidase, encoded by 869678.4.4687_56.peg.
- 2 H2O + pitavastatin-glucuronide -> 2 D-glucuronate + 2 H+ + pitavastatin in the cytosol. pitavastatin-glucuronide beta-glucuronidase, encoded by 869678.4.4687_56.peg.
- H2O + pravastatin glucuronide -> D-glucuronate + pravastatin in the cytosol. pravastatin glucuronide beta-glucuronidase, encoded by 869678.4.4687_56.peg.
- H2O + Lactam N-Glucuronide Of R406 -> D-glucuronate + H+ + R406 in the cytosol. Lactam N-Glucuronide Of R406 beta-glucuronidase, encoded by 869678.4.4687_56.peg.
- H2O + Glucuronide R529 -> D-glucuronate + H+ + R529 in the cytosol. Glucuronide R529 beta-glucuronidase, encoded by 869678.4.4687_56.peg.
- H2O + regorafenib-N-ß-glucuronide -> D-glucuronate + H+ + Regorafenib in the cytosol. Regorafenib-glucuronide beta-glucuronidase, encoded by 869678.4.4687_56.peg.
- H2O + Repaglinide Acyl-Beta-D-Glucuronide -> D-glucuronate + H+ + Repaglinide in the cytosol. Repaglinide Acyl-Beta-D-Glucuronide beta-glucuronidase, encoded by 869678.4.4687_56.peg.
- H2O + SKF 104557 Carbamyl Glucuronide -> CO2 + D-glucuronate + H+ + SKF 104557 (N-Despropyl Ropinirole) in the cytosol. SKF 104557 Carbamyl Glucuronide beta-glucuronidase, encoded by 869678.4.4687_56.peg.
- H2O + SKF 96990 Glucuronide -> D-glucuronate + SKF 96990 in the cytosol. SKF 96990 Glucuronide beta-glucuronidase, encoded by 869678.4.4687_56.peg.
- H2O + SKF 89124 Glucuronide -> D-glucuronate + Hydroxy Ropinirole in the cytosol. SKF 89124 Glucuronide beta-glucuronidase, encoded by 869678.4.4687_56.peg.
- 2 H2O + rosuvastatin-glucuronide -> 2 D-glucuronate + 2 H+ + rosuvastatin in the cytosol. rosuvastatin-glucuronide beta-glucuronidase, encoded by 869678.4.4687_56.peg.
- R-6-Hydroxywarfarin Glucuronate + H2O -> R-6-Hydroxywarfarin + D-glucuronate + 2 H+ in the cytosol. R-6-Hydroxywarfarin Glucuronate beta-glucuronidase, encoded by 869678.4.4687_56.peg.
- R-7-Hydroxy Warfarin Glucuronate + H2O -> R-7-Hydroxywarfarin + D-glucuronate + 2 H+ in the cytosol. R-7-Hydroxy Warfarin Glucuronate beta-glucuronidase, encoded by 869678.4.4687_56.peg.
- R-8-Hydroxywarfarin Glucuronate + H2O -> R-8-Hydroxywarfarin + D-glucuronate + 2 H+ in the cytosol. R-8-Hydroxywarfarin Glucuronate beta-glucuronidase, encoded by 869678.4.4687_56.peg.
- H2O + SCH 488128 -> Ezetimibe + D-glucuronate in the cytosol. SCH 488128 beta-glucuronidase, encoded by 869678.4.4687_56.peg.
- H2O + SCH 57871 Glucuronide -> D-glucuronate + SCH 57871 in the cytosol. SCH 57871 Glucuronide beta-glucuronidase, encoded by 869678.4.4687_56.peg.
- 2-Demethylmenaquinol 8 [cytosol] + selenate [periplasm] -> 2-Demethylmenaquinone 8 [cytosol] + H2O [periplasm] + selenite [periplasm]. Selenate reductase (2-demethylmenaquinone), periplasmatic, no gene assigned.
- Menaquinol 8 [cytosol] + selenate [periplasm] -> H2O [periplasm] + Menaquinone 8 [cytosol] + selenite [periplasm]. Selenate reductase (Menaquinol), periplasmatic, no gene assigned.
- H2O + Nw 1689 Acyl Glucuronide -> D-glucuronate + H+ + Nw 1689 (N-Dealkylated Safinamide) in the cytosol. Nw 1689 Acyl Glucuronide beta-glucuronidase, encoded by 869678.4.4687_56.peg.
- H2O + Sulfathiazole Glucuronide -> D-glucuronate + Sulfathiazole in the cytosol. Sulfathiazole Glucuronide beta-glucuronidase, encoded by 869678.4.4687_56.peg.
- H2O + simvastatin-acyl-glucuronide -> D-glucuronate + H+ + simvastatin dihydroxy acid form in the cytosol. simvastatin-acyl-glucuronide beta-glucuronidase, encoded by 869678.4.4687_56.peg.
- H2O + 2-Sulfamoylacetylphenol Glucuronide -> D-glucuronate + H+ + 2-Sulfamoylacetylphenol in the cytosol. 2-Sulfamoylacetylphenol Glucuronide beta-glucuronidase, encoded by 869678.4.4687_56.peg.
- H2O + SN38 glucuronide -> D-glucuronate + H+ + SN-38 in the cytosol. SN38 glucuronide beta-glucuronidase, encoded by 869678.4.4687_56.peg.
- H2O + Sulfinpyrazone Glucuronide -> D-glucuronate + Sulfinpyrazone in the cytosol. Sulfinpyrazone Glucuronide beta-glucuronidase, encoded by 869678.4.4687_56.peg.
- H2O + Sulfinpyrazone Sulfone Glucuronide -> D-glucuronate + Sulfinpyrazone Sulfone in the cytosol. Sulfinpyrazone Sulfone Glucuronide beta-glucuronidase, encoded by 869678.4.4687_56.peg.
- H2O + Sitagliptin M3 (Ether Glucuronide Conjugate Of A Hydroxylated Derivative) -> D-glucuronate + Sitagliptin in the cytosol. Sitagliptin M3 (Ether Glucuronide Conjugate Of A Hydroxylated Derivative) beta-glucuronidase, encoded by 869678.4.4687_56.peg.
- H2O + H+ + Sitagliptin M4 (N-Carbomyl Glucuronide Conjugate) -> CO2 + D-glucuronate + Sitagliptin in the cytosol. Sitagliptin M4 (N-Carbomyl Glucuronide Conjugate) beta-glucuronidase, encoded by 869678.4.4687_56.peg.
- S-4-Hydroxywarfarin Glucuronate + H2O -> S-4-Hydroxywarfarin + D-glucuronate + 2 H+ in the cytosol. S-4-Hydroxywarfarin Glucuronate beta-glucuronidase, encoded by 869678.4.4687_56.peg.
- S-6-Hydroxywarfarin Glucuronate + H2O -> S-6-Hydroxywarfarin + D-glucuronate + 2 H+ in the cytosol. S-6-Hydroxywarfarin Glucuronate beta-glucuronidase, encoded by 869678.4.4687_56.peg.
- H2O + N-(2-Methyl-3-Chlorophenyl)-Anthranilic Acid -> D-glucuronate + H+ + Tolfenamic Acid in the cytosol. N-(2-Methyl-3-Chlorophenyl)-Anthranilic Acid beta-glucuronidase, encoded by 869678.4.4687_56.peg.
- H2O + Troglitazone Glucuronide -> D-glucuronate + Troglitazone in the cytosol. Troglitazone Glucuronide beta-glucuronidase, encoded by 869678.4.4687_56.peg.
- 2 H+ [periplasm] + NADH [cytosol] + NADP+ [cytosol] -> 2 H+ [cytosol] + NAD+ [cytosol] + NADPH [cytosol]. NAD(P) transhydrogenase, periplasmatic (EC 1.6.1.1), no gene assigned.
- H2O + N-(2-Hydroxymethyl-3-Chlorophenyl)-Anthranilic Acid -> D-glucuronate + H+ + Tolfenamic Acid 2 in the cytosol. N-(2-Hydroxymethyl-3-Chlorophenyl)-Anthranilic Acid beta-glucuronidase, encoded by 869678.4.4687_56.peg.
- H2O + N-(2-Hydroxymethyl-3-Chloro-4-Hydroxyphenyl)-Anthranilic Acid -> D-glucuronate + H+ + Tolfenamic Acid 2A in the cytosol. N-(2-Hydroxymethyl-3-Chloro-4-Hydroxyphenyl)-Anthranilic Acid beta-glucuronidase, encoded by 869678.4.4687_56.peg.
- H2O + N-(2-Formyl-3-Chlorophenyl) Anthranilic Acid -> D-glucuronate + H+ + Tolfenamic Acid 3 in the cytosol. N-(2-Formyl-3-Chlorophenyl) Anthranilic Acid beta-glucuronidase, encoded by 869678.4.4687_56.peg.
- H2O + Tolfenamic Acid M4A -> D-glucuronate + H+ + Tolfenamic Acid 1A in the cytosol. Tolfenamic Acid M4A beta-glucuronidase, encoded by 869678.4.4687_56.peg.
- H2O + N-(2-Methyl-3- Chloro-4-Hydroxyphenyl)-Anthranilic Acid -> D-glucuronate + H+ + Tolfenamic Acid 1A in the cytosol. N-(2-Methyl-3- Chloro-4-Hydroxyphenyl)-Anthranilic Acid beta-glucuronidase, encoded by 869678.4.4687_56.peg.
- H2O + Tolfenamic Acid M5A -> D-glucuronate + Tolfenamic Acid 1B in the cytosol. Tolfenamic Acid M5A beta-glucuronidase, encoded by 869678.4.4687_56.peg.
- H2O + Tolfenamic Acid M5B -> D-glucuronate + N-(2-Methyl-3-Chloro-5-Hydroxyphenyl)-Anthranilic Acid in the cytosol. Tolfenamic Acid M5B beta-glucuronidase, encoded by 869678.4.4687_56.peg.
- H2O + N-(2-Methyl-3-Chloro-5-Hydroxyphenyl)-Anthranilic Acid -> D-glucuronate + H+ + Tolfenamic Acid 1B in the cytosol. N-(2-Methyl-3-Chloro-5-Hydroxyphenyl)-Anthranilic Acid beta-glucuronidase, encoded by 869678.4.4687_56.peg.
- H2O + N-(2-Carboxy-3-Chlorophenyl)-Anthranilic Acid -> D-glucuronate + H+ + Tolfenamic Acid 4 in the cytosol. N-(2-Carboxy-3-Chlorophenyl)-Anthranilic Acid beta-glucuronidase, encoded by 869678.4.4687_56.peg.
- H2O + N-(2-Methyl-3-Chloro-4-Metoxyphenyl)-Anthranilic Acid -> D-glucuronate + H+ + Tolfenamic Acid 1X in the cytosol. N-(2-Methyl-3-Chloro-4-Metoxyphenyl)-Anthranilic Acid beta-glucuronidase, encoded by 869678.4.4687_56.peg.
- H2O + Telmisartan Glucuronide -> D-glucuronate + H+ + Telmisartan in the cytosol. Telmisartan Glucuronide beta-glucuronidase, encoded by 869678.4.4687_56.peg.
- H2O + Tolcapone N-Acetyl Amino Glucuronide -> D-glucuronate + Tolcapone N-Acetyl Amino Metabolite in the cytosol. Tolcapone N-Acetyl Amino Glucuronide beta-glucuronidase, encoded by 869678.4.4687_56.peg.
- H2O + Tolcapone Amine Glucuronide -> D-glucuronate + Tolcapone Amine Derivative in the cytosol. Tolcapone Amine Glucuronide beta-glucuronidase, encoded by 869678.4.4687_56.peg.
- H2O + Tolcapone 3-Beta-D-Glucuronide -> D-glucuronate + Tolcapone in the cytosol. Tolcapone 3-Beta-D-Glucuronide beta-glucuronidase, encoded by 869678.4.4687_56.peg.
- H2O + Tempol 1-O-Glucuronide And 4-O-Glucoside -> D-glucuronate + H+ + Tempol 4-O-Glucoside in the cytosol. Tempol 1-O-Glucuronide And 4-O-Glucoside beta-glucuronidase, encoded by 869678.4.4687_56.peg.
- H2O + Tempol 4-O-Glucuronide -> D-glucuronate + H+ + Tempol Hydroxylamine in the cytosol. Tempol 4-O-Glucuronide beta-glucuronidase, encoded by 869678.4.4687_56.peg.
- H2O + thiomethyl-sulphoxide-acetaminophen-glucuronide -> D-glucuronate + thiomethyl-sulphoxide-conjugate-acetaminophen in the cytosol. thiomethyl-sulphoxide-acetaminophen-glucuronide beta-glucuronidase, encoded by 869678.4.4687_56.peg.
- 2 S-Adenosyl-L-homocysteine + Eltrombopag M3 (Glucuronide Conjugate) + 4 H+ + 2 NADH -> 2 S-Adenosyl-L-methionine + D-glucuronate + 2 NAD+ + Sb-611855 (Intermediate Of M3) in the cytosol. Eltrombopag M3 (Glucuronide Conjugate) beta-glucuronidase, encoded by 869678.4.4687_56.peg.
- S-Adenosyl-L-methionine + glucuronide-conjugate of 3-methoxy-acetaminophen + H2O -> 3-methoxy-acetaminophen + S-Adenosyl-L-homocysteine + D-glucuronate + H+ in the cytosol. glucuronide-conjugate of 3-methoxy-acetaminophen beta-glucuronidase, encoded by 869678.4.4687_56.peg.